pyruvate fermentation to propanoate I in Roseicyclus elongatus
Subsystem of Roseibacterium-elongatum (paromita98/RECONSTRUCTION-OF-GENOME-SCALE-METABOLIC-MODEL), a genome-scale metabolic model of Roseicyclus elongatus. It holds 12 reactions and 7 genes.

reaction | equation | compartment | EC | gene rule | PMID
rxn00248_c0: (S)-malate:NAD+ oxidoreductase | NAD + L-Malate <-> H+ + NADH + Oxaloacetate | cytosol | 1.1.1.37 | NZ_CP004372_1_1667996_1668865 | -
rxn00678_c0: (S)-2-Methyl-3-oxopropanoyl-CoA:pyruvate carboxyltransferase | Pyruvate + D-methylmalonyl-CoA <-> Oxaloacetate + Propionyl-CoA | cytosol | 2.1.3.1 | NZ_CP004372_1_3317902_3321339 | -
rxn09174_c0: Propanoyl-CoA: succinate CoA-transferase | Succinate + Propionyl-CoA <-> Succinyl-CoA + Propionate | cytosol | 2.8.3.27 | - | -
rxn00602_c0: (R)-Methylmalonyl-CoA CoA-carbonylmutase | L-methylmalonyl-CoA <-> Succinyl-CoA | cytosol | 5.4.99.2 | NZ_CP004372_1_265444_263324 | -
rxn00799_c0: (S)-malate hydro-lyase (fumarate-forming) | L-Malate <-> H2O + Fumarate | cytosol | 4.2.1.2 | NZ_CP004372_1_2637784_2636411 | -
rxn08527_c0: fumarate reductase | Fumarate + Menaquinol 8 -> Succinate + Menaquinone 8 | cytosol | 1.3.5.1 | NZ_CP004372_1_1661608_1660919 | -
rxn09272_c0: fumarate reductase complex (i.e. FRD, involved in anaerobic respiration, repressed in aerobic respiration) | Succinate + Ubiquinone-8 -> Fumarate + Ubiquinol-8 | cytosol | 1.3.5.1 | NZ_CP004372_1_1661608_1660919 or NZ_CP004372_1_1663525_1661729 | -
rxn08528_c0: fumarate reductase | Fumarate + 2-Demethylmenaquinol 8 -> Succinate + 2-Demethylmenaquinone 8 | cytosol | 1.3.5.1 | NZ_CP004372_1_1661608_1660919 | -
rxn09417_c0: Succinic dehydrogenase | Succinate + Ubiquinone-6 -> Fumarate + Ubiquinol-6 | cytosol | 1.3.5.1 | NZ_CP004372_1_1661608_1660919 or NZ_CP004372_1_1663525_1661729 | -
rxn13706_c0: succinate dehydrogenase (menaquinol 7:0 proton) | Fumarate [cytosol] + mql7 [extracellular space] <-> Succinate [cytosol] + Menaquinone 7 [extracellular space] | several | 1.3.5.1 | NZ_CP004372_1_1661608_1660919 | -
rxn13707_c0: succinate dehydrogenase (methylmenaquinol 7: 0proton) | Fumarate [cytosol] + methymenaquinol 7 [extracellular space] -> Succinate [cytosol] + methylmenaquinone 7 [extracellular space] | several | 1.3.5.1 | NZ_CP004372_1_1661608_1660919 | -
rxn01996_c0: Methylmalonyl-CoA epimerase | L-methylmalonyl-CoA <-> D-methylmalonyl-CoA | cytosol | 5.1.99.1 | NZ_CP004372_1_72079_71678 | -